Pseudomonas putida GB-1 (ModelSEED/ProjectNotebooks): D-Glutamine and D-glutamate metabolism
Organism: Pseudomonas putida
3 reactions and 4 genes.
The model file names no subsystems; reactions are grouped by the subsystem or pathway that their identifiers have in BiGG, VMH, KEGG or MetaCyc, so a group may be only a fragment of its pathway.

- L-Glutamate <-> D-Glutamate in the cytosol. L-Glutamate racemase (EC 5.1.1.3), encoded by peg_771 or peg_5383.
- D-Glutamate + UDP-N-acetylmuramoyl-L-alanine + ATP -> H+ + Phosphate + UDP-N-acetylmuramoyl-L-alanyl-D-glutamate + ADP in the cytosol. UDP-N-acetylmuramoyl-L-alanine:D-glutamate ligase(ADP-forming) (EC 6.3.2.9), encoded by peg_4484.
- L-Alanine + ATP + UDP-MurNAc -> UDP-N-acetylmuramoyl-L-alanine + H+ + Phosphate + ADP in the cytosol. UDP-N-acetylmuramate:L-alanine ligase (ADP-forming) (EC 6.3.2.8), encoded by peg_4481.